# Sulfoquinovose metabolism - Tardiphaga sp. vice154
KEGG pathway tarv00566
Organism: Tardiphaga sp. vice154 (Prokaryotes > Bacteria > Alphaproteobacteria > Tardiphaga)
Projected from a reference pathway through KEGG orthologs, so not all of it need apply to this organism.
Only part of this genome's gene assignments is listed here.

Reactions:
- (2R)-3-Sulfolactate <=> 3-Sulfopyruvate. (2R)-3-Sulfolactate + NAD+ <=> 3-Sulfopyruvate + NADH + H+ (R07136, EC 1.1.1.37). Catalysed by malate dehydrogenase: mdh (FIU28_01910).
